Pathway: Metabolic pathways - Xanthomonas citri subsp. citri 306 (part 8 of 8)
KEGG pathway xac01100
Organism: Xanthomonas citri subsp. citri 306 (Prokaryotes > Bacteria > other Gammaproteobacteria > Xanthomonas)
Genes are placed on KEGG's reference pathway by orthology. The organism may not use every step.

## Further reactions
Nitroalkane <=> Nitrite. Ethylnitronate + Oxygen + Reduced FMN <=> Acetaldehyde + Nitrite + FMN + H2O (R00025, EC 1.13.12.16). Catalysed by nitronate monooxygenase: XAC1290.
Peptide <=> L-Proline. Peptide + H2O <=> L-Proline + Peptide (R00135, EC 3.4.11.5). Catalysed by proline iminopeptidase: pip (XAC0909).
4-Carboxy-4-hydroxy-2-oxoadipate <=> Oxaloacetate. 4-Carboxy-4-hydroxy-2-oxoadipate <=> Oxaloacetate + Pyruvate (R00350, EC 4.1.3.17). Catalysed by 4-hydroxy-4-methyl-2-oxoglutarate aldolase: fldZ.
4-Hydroxy-2-oxoglutarate <=> Glyoxylate. 4-Hydroxy-2-oxoglutarate <=> Pyruvate + Glyoxylate (R00470, EC 4.1.3.42). Catalysed by 2-dehydro-3-deoxyphosphogluconate aldolase / (4S)-4-hydroxy-2-oxoglutarate aldolase: eda.
L-Asparagine <=> L-Aspartate. L-Asparagine + H2O <=> L-Aspartate + Ammonia (R00485, EC 3.5.1.1). Catalysed by L-asparaginase: aspG (XAC0932); L-asparaginase / beta-aspartyl-peptidase: ansA (XAC0248).
L-Asparagine <=> L-Aspartate. ATP + L-Aspartate + L-Glutamine + H2O <=> AMP + Diphosphate + L-Asparagine + L-Glutamate (R00578, EC 6.3.5.4). Catalysed by asparagine synthase (glutamine-hydrolysing): asnB (XAC0051), asn (XAC0059), asnB (XAC1433), XAC1475.
ITP <=> IMP. ITP + H2O <=> IMP + Diphosphate (R00720, EC 3.6.1.66). Catalysed by XTP/dITP diphosphohydrolase: XAC3399; nucleoside triphosphate diphosphatase: XAC3065.
ITP <=> IDP. ATP + IDP <=> ADP + ITP (R00722, EC 2.7.4.6). Catalysed by nucleoside-diphosphate kinase: ndk.
Ethanol <=> Acetaldehyde. Ethanol + NADP+ <=> Acetaldehyde + NADPH + H+ (R00746, EC 1.1.1.2). Catalysed by alcohol dehydrogenase (NADP+): yahK (XAC0031).
Ethanol <=> Acetaldehyde. Ethanol + NAD+ <=> Acetaldehyde + NADH + H+ (R00754, EC 1.1.1.1). Catalysed by alcohol dehydrogenase: XAC2826; S-(hydroxymethyl)glutathione dehydrogenase / alcohol dehydrogenase: adhC, XAC0734.
D-Ribose <=> D-Ribose 5-phosphate. ATP + D-Ribose <=> ADP + D-Ribose 5-phosphate (R01051, EC 2.7.1.15). Catalysed by ribokinase: rbsK (XAC0818), rbsK (XAC3080).
ADP-ribose <=> D-Ribose 5-phosphate. ADP-ribose + H2O <=> AMP + D-Ribose 5-phosphate (R01054, EC 3.6.1.13, 3.6.1.-). Catalysed by ADP-ribose diphosphatase: XAC0911; ADP compounds hydrolase: nudE (XAC3067).
2-Oxosuccinamate <=> Oxaloacetate. 2-Oxosuccinamate + H2O <=> Oxaloacetate + Ammonia (R00348, EC 3.5.1.3). Catalysed by omega-amidase: XAC2321.
5-Methylcytosine <=> Thymine. 5-Methylcytosine + H2O <=> Thymine + Ammonia (R01411, EC 3.5.4.1). Catalysed by cytosine/creatinine deaminase: codA.
1,4-beta-D-Xylan <=> D-Xylose. D-Xylose + 1,4-beta-D-Xylan <=> 1,4-beta-D-Xylan + H2O (R01433, EC 3.2.1.37). Catalysed by xylan 1,4-beta-xylosidase: xylB (XAC1275), xynB (XAC4058), XAC4183, xylB (XAC4230).
D-Xylose <=> D-Xylulose (R01432, EC 5.3.1.5). Catalysed by xylose isomerase: xylA.
Cob(I)alamin <=> Cobamide coenzyme. ATP + Cob(I)alamin <=> Triphosphate + Cobamide coenzyme (R01492, EC 2.5.1.17). Catalysed by cob(I)alamin adenosyltransferase: XAC0870; cob(I)alamin adenosyltransferase: btuR.
Deoxycytidine <=> dCMP. dCMP + H2O <=> Deoxycytidine + Orthophosphate (R01664, EC 3.1.3.5). Catalysed by 5'-nucleotidase: XAC1596; 5'/3'-nucleotidase: surE.
Pyridoxal <=> Pyridoxamine. Pyridoxamine + H2O + Oxygen <=> Pyridoxal + Ammonia + Hydrogen peroxide (R01710, EC 1.4.3.5). Catalysed by pyridoxamine 5'-phosphate oxidase: pdxH.
Pyridoxal <=> Pyridoxine. Pyridoxine + Oxygen <=> Pyridoxal + Hydrogen peroxide (R01711, EC 1.4.3.5). Catalysed by pyridoxamine 5'-phosphate oxidase: pdxH.
(R)-S-Lactoylglutathione <=> (R)-Lactate. (R)-S-Lactoylglutathione + H2O <=> Glutathione + (R)-Lactate (R01736, EC 3.1.2.6). Catalysed by hydroxyacylglutathione hydrolase: gloB (XAC1087).
2-Keto-D-gluconic acid <=> D-Gluconic acid. D-Gluconic acid + NADP+ <=> 2-Keto-D-gluconic acid + NADPH + H+ (R01739, EC 1.1.1.215). Catalysed by glyoxylate/hydroxypyruvate/2-ketogluconate reductase: XAC2724.
O-Acetyl-L-homoserine <=> L-Homoserine. Acetyl-CoA + L-Homoserine <=> CoA + O-Acetyl-L-homoserine (R01776, EC 2.3.1.31). Catalysed by homoserine O-acetyltransferase/O-succinyltransferase: met, metA.
O-Acetyl-L-homoserine <=> L-Homocysteine. O-Acetyl-L-homoserine + Thiosulfate + Thioredoxin + H+ <=> L-Homocysteine + Sulfite + Thioredoxin disulfide + Acetate (R02026). Catalysed by cystathionine gamma-synthase: metB.
Imidazole-4-acetaldehyde <=> Imidazole-4-acetate. Imidazole-4-acetaldehyde + NAD+ + H2O <=> Imidazole-4-acetate + NADH + H+ (R04065, EC 1.2.1.3). Catalysed by aldehyde dehydrogenase (NAD+): badH, alkH.
N-Methylhistamine <=> Methylimidazole acetaldehyde. N-Methylhistamine + H2O + Oxygen <=> Methylimidazole acetaldehyde + Ammonia + Hydrogen peroxide (R04674, EC 1.4.3.4). Catalysed by monoamine oxidase: XAC3426.
Arachidonate <=> Phosphatidylcholine. Phosphatidylcholine + H2O <=> 1-Acyl-sn-glycero-3-phosphocholine + Arachidonate (R01317, EC 3.1.1.4). Catalysed by phospholipase A1/A2: XAC1463.
Nicotinamide-beta-riboside <=> Nicotinamide D-ribonucleotide. Nicotinamide D-ribonucleotide + H2O <=> Nicotinamide-beta-riboside + Orthophosphate (R02323, EC 3.1.3.5). Catalysed by 5'-nucleotidase: XAC1596; 5'/3'-nucleotidase: surE.
Nicotinamide D-ribonucleotide <=> NAD+. NAD+ + H2O <=> AMP + Nicotinamide D-ribonucleotide (R00103, EC 3.6.1.22, 3.6.1.9). Catalysed by NAD+ diphosphatase: nudC; nucleoside triphosphate diphosphatase: XAC3065.
Nicotinamide D-ribonucleotide <=> NAD+. ATP + Nicotinamide D-ribonucleotide <=> Diphosphate + NAD+ (R00137, EC 2.7.7.1, 2.7.7.18). Catalysed by nicotinate-nucleotide adenylyltransferase: nadD; bifunctional NMN adenylyltransferase/nudix hydrolase: XAC0673.
Nicotinamide D-ribonucleotide <=> Nicotinamide. Nicotinamide D-ribonucleotide + Diphosphate <=> Nicotinamide + 5-Phospho-alpha-D-ribose 1-diphosphate (R01271, EC 2.4.2.12). Catalysed by nicotinamide phosphoribosyltransferase: pbeF (XAC0674).
Nicotinamide D-ribonucleotide <=> Nicotinate D-ribonucleotide. Nicotinamide D-ribonucleotide + H2O <=> Nicotinate D-ribonucleotide + Ammonia (R02322, EC 3.5.1.42). Catalysed by nicotinamide-nucleotide amidase: XAC1737.
2,4-Diketo-3-deoxy-L-fuconate <=> (S)-Lactate. 2,4-Diketo-3-deoxy-L-fuconate + H2O <=> (S)-Lactate + Pyruvate (R10691, EC 3.7.1.26). Catalysed by 2,4-didehydro-3-deoxy-L-rhamnonate hydrolase: XAC4187.
Deoxyuridine <=> dUMP. ATP + Deoxyuridine <=> ADP + dUMP (R02099, EC 2.7.1.21). Catalysed by thymidine kinase: tdk.
Deoxyuridine <=> dUMP. dUMP + H2O <=> Deoxyuridine + Orthophosphate (R02102, EC 3.1.3.5). Catalysed by 5'-nucleotidase: XAC1596; 5'/3'-nucleotidase: surE.
(R)-S-Lactoylglutathione <=> Methylglyoxal. (R)-S-Lactoylglutathione <=> Glutathione + Methylglyoxal (R02530, EC 4.4.1.5). Catalysed by lactoylglutathione lyase: gloA (XAC3632).
beta-D-Fructose 6-phosphate <=> alpha-D-Glucose 6-phosphate. alpha-D-Glucose 6-phosphate <=> beta-D-Fructose 6-phosphate (R02740, EC 5.3.1.9). Catalysed by glucose-6-phosphate isomerase: pgi.
2-Deoxy-D-ribose 5-phosphate <=> Deoxyribose. 2-Deoxy-D-ribose 5-phosphate + ADP <=> Deoxyribose + ATP (R02750, EC 2.7.1.15). Catalysed by ribokinase: rbsK.
3-Oxoacyl-[acyl-carrier protein] <=> (3R)-3-Hydroxyacyl-[acyl-carrier protein]. (3R)-3-Hydroxyacyl-[acyl-carrier protein] + NADP+ <=> 3-Oxoacyl-[acyl-carrier protein] + NADPH + H+ (R02767, EC 1.1.1.100). Catalysed by 3-oxoacyl-[acyl-carrier protein] reductase: XAC0083, XAC0384, fabG.
(3R)-3-Hydroxyacyl-[acyl-carrier protein] <=> trans-2,3-Dehydroacyl-[acyl-carrier protein]. (3R)-3-Hydroxyacyl-[acyl-carrier protein] <=> trans-2,3-Dehydroacyl-[acyl-carrier protein] + H2O (R10208, EC 4.2.1.59). Catalysed by 3-hydroxyacyl-[acyl-carrier protein] dehydratase / trans-2-decenoyl-[acyl-carrier protein] isomerase: fabA; 3-hydroxyacyl-[acyl-carrier-protein] dehydratase: fabZ.
UDP-N-acetylmuramoyl-L-alanyl-gamma-D-glutamyl-L-lysine <=> UDPMurNAc(oyl-L-Ala-D-gamma-Glu-L-Lys-D-Ala-D-Ala). ATP + UDP-N-acetylmuramoyl-L-alanyl-gamma-D-glutamyl-L-lysine + D-Alanyl-D-alanine <=> ADP + Orthophosphate + UDPMurNAc(oyl-L-Ala-D-gamma-Glu-L-Lys-D-Ala-D-Ala) (R04573, EC 6.3.2.10). Catalysed by UDP-N-acetylmuramoyl-tripeptide--D-alanyl-D-alanine ligase: murF.
UDPMurNAc(oyl-L-Ala-D-gamma-Glu-L-Lys-D-Ala-D-Ala) <=> MurAc(oyl-L-Ala-D-gamma-Glu-L-Lys-D-Ala-D-Ala)-diphospho-undecaprenol. UDPMurNAc(oyl-L-Ala-D-gamma-Glu-L-Lys-D-Ala-D-Ala) + di-trans,poly-cis-Undecaprenyl phosphate <=> UMP + MurAc(oyl-L-Ala-D-gamma-Glu-L-Lys-D-Ala-D-Ala)-diphospho-undecaprenol (R05629, EC 2.7.8.13). Catalysed by phospho-N-acetylmuramoyl-pentapeptide-transferase: mraY.
MurAc(oyl-L-Ala-D-gamma-Glu-L-Lys-D-Ala-D-Ala)-diphospho-undecaprenol <=> Undecaprenyl-diphospho-N-acetylmuramoyl-(N-acetylglucosamine)-L-alanyl-gamma-D-glutamyl-L-lysyl-D-alanyl-D-alanine. MurAc(oyl-L-Ala-D-gamma-Glu-L-Lys-D-Ala-D-Ala)-diphospho-undecaprenol + UDP-N-acetyl-alpha-D-glucosamine <=> Undecaprenyl-diphospho-N-acetylmuramoyl-(N-acetylglucosamine)-L-alanyl-gamma-D-glutamyl-L-lysyl-D-alanyl-D-alanine + UDP (R05662, EC 2.4.1.227). Catalysed by UDP-N-acetylglucosamine--N-acetylmuramyl-(pentapeptide) pyrophosphoryl-undecaprenol N-acetylglucosamine transferase: murG.
XTP <=> Xanthosine 5'-phosphate. XTP + H2O <=> Xanthosine 5'-phosphate + Diphosphate (R02720, EC 3.6.1.66). Catalysed by XTP/dITP diphosphohydrolase: XAC3399.
Tropine <=> Tropinone. Tropine + NADP+ <=> Tropinone + NADPH + H+ (R02832, EC 1.1.1.206). Catalysed by tropinone reductase I: trn2 (XAC3811).
5-Hydroxyindoleacetaldehyde <=> Serotonin. Serotonin + H2O + Oxygen <=> 5-Hydroxyindoleacetaldehyde + Ammonia + Hydrogen peroxide (R02908, EC 1.4.3.4). Catalysed by monoamine oxidase: XAC3426.
Pantetheine <=> Pantetheine 4'-phosphate. ATP + Pantetheine <=> ADP + Pantetheine 4'-phosphate (R02971, EC 2.7.1.33). Catalysed by type III pantothenate kinase: baf.
UDP-N-acetylmuramoyl-L-alanine <=> UDP-N-acetylmuramate. ATP + UDP-N-acetylmuramate + L-Alanine <=> ADP + Orthophosphate + UDP-N-acetylmuramoyl-L-alanine (R03193, EC 6.3.2.8). Catalysed by UDP-N-acetylmuramate--alanine ligase: murC (XAC0780).
O-Acetyl-L-homoserine <=> L-Cystathionine. O-Acetyl-L-homoserine + L-Cysteine <=> L-Cystathionine + Acetate (R03217, EC 2.5.1.48). Catalysed by cystathionine gamma-synthase: metB.
4-Trimethylammoniobutanal <=> 4-Trimethylammoniobutanoate. 4-Trimethylammoniobutanal + NAD+ + H2O <=> 4-Trimethylammoniobutanoate + NADH + H+ (R03283, EC 1.2.1.3). Catalysed by aldehyde dehydrogenase (NAD+): badH, alkH.
2-Carboxy-2,5-dihydro-5-oxofuran-2-acetate <=> 3-Carboxy-cis,cis-muconate (R03307, EC 5.5.1.2). Catalysed by 3-carboxy-cis,cis-muconate cycloisomerase: pcaB (XAC0369).
3-Carboxy-cis,cis-muconate <=> 3,4-Dihydroxybenzoate. 3,4-Dihydroxybenzoate + Oxygen <=> 3-Carboxy-cis,cis-muconate (R01631, EC 1.13.11.3). Catalysed by protocatechuate 3,4-dioxygenase, alpha subunit: pcaG (XAC0368); protocatechuate 3,4-dioxygenase, beta subunit: pcaH.
2-Carboxy-2,5-dihydro-5-oxofuran-2-acetate <=> 2-Oxo-2,3-dihydrofuran-5-acetate. 2-Carboxy-2,5-dihydro-5-oxofuran-2-acetate <=> 2-Oxo-2,3-dihydrofuran-5-acetate + CO2 (R03470, EC 4.1.1.44). Catalysed by 4-carboxymuconolactone decarboxylase: pcaC (XAC0371).
3'-AMP <=> Adenosine. 3'-AMP + H2O <=> Adenosine + Orthophosphate (R01562, EC 3.1.3.6). Catalysed by 5'/3'-nucleotidase: surE.
3'-UMP <=> Uridine. 3'-UMP + H2O <=> Uridine + Orthophosphate (R01877, EC 3.1.3.6). Catalysed by 5'/3'-nucleotidase: surE.
Carbamate <=> Carbamoyl phosphate. ATP + Carbamate <=> ADP + Carbamoyl phosphate (R01395, EC 6.3.5.5). Catalysed by carbamoyl-phosphate synthase large subunit: carB; carbamoyl-phosphate synthase small subunit: carA.
D-Allose 6-phosphate <=> D-Allulose 6-phosphate (R09030, EC 5.3.1.6). Catalysed by ribose 5-phosphate isomerase B: XAC0170.
L-Selenocysteine <=> L-Alanine + Hydrogen selenide. L-Selenocysteine + Reduced acceptor <=> Hydrogen selenide + L-Alanine + Acceptor (R03599, EC 4.4.1.16). Catalysed by cysteine desulfurase / selenocysteine lyase: nifS (XAC2938).
Linoleate <=> Phosphatidylcholine. Phosphatidylcholine + H2O <=> 1-Acyl-sn-glycero-3-phosphocholine + Linoleate (R07064, EC 3.1.1.4). Catalysed by phospholipase A1/A2: XAC1463.
Glutaminyl-tRNA <=> L-Glutamine. ATP + L-Glutamine + tRNA(Gln) <=> AMP + Diphosphate + Glutaminyl-tRNA (R03652, EC 6.1.1.18). Catalysed by glutaminyl-tRNA synthetase: glnS (XAC0893).
2-Dehydro-3-deoxy-L-fuconate <=> L-Fuconate. L-Fuconate <=> 2-Dehydro-3-deoxy-L-fuconate + H2O (R03688, EC 4.2.1.68). Catalysed by L-fuconate dehydratase: XAC4188.
Aminoacetone <=> Methylglyoxal. Aminoacetone + H2O + Oxygen <=> Methylglyoxal + Ammonia + Hydrogen peroxide (R02529, EC 1.4.3.4). Catalysed by monoamine oxidase: XAC3426.
Phylloquinone <=> Phylloquinol. Phylloquinone + NADH + H+ <=> Phylloquinol + NAD+ (R03816, EC 1.6.5.2). Catalysed by NAD(P)H dehydrogenase (quinone): XAC0088, XAC2229; NAD(P)H dehydrogenase (quinone): XAC0936, wrbA; NAD(P)H dehydrogenase (quinone): XAC0339.
Glutaminyl-tRNA <=> L-Glutamyl-tRNA(Gln). Glutaminyl-tRNA + L-Glutamate + Orthophosphate + ADP <=> L-Glutamyl-tRNA(Gln) + L-Glutamine + ATP + H2O (R03905, EC 6.3.5.7). Catalysed by aspartyl-tRNA(Asn)/glutamyl-tRNA(Gln) amidotransferase subunit A: gatA (XAC0306).
3'-CMP <=> Cytidine. 3'-CMP + H2O <=> Cytidine + Orthophosphate (R02370, EC 3.1.3.6). Catalysed by 5'/3'-nucleotidase: surE.
2-Hydroxyglutarate <=> 2-Hydroxyglutaryl-CoA. Acetyl-CoA + 2-Hydroxyglutarate <=> Acetate + 2-Hydroxyglutaryl-CoA (R04000, EC 2.8.3.12). Catalysed by glutaconate CoA-transferase, subunit A: gctA (XAC0364); glutaconate CoA-transferase, subunit B: gctB (XAC0365).
3-Hydroxyisovaleryl-CoA <=> 3-Methylcrotonyl-CoA. 3-Hydroxyisovaleryl-CoA <=> 3-Methylcrotonyl-CoA + H2O (R04137, EC 4.2.1.17). Catalysed by 3-hydroxyacyl-CoA dehydrogenase / enoyl-CoA hydratase / 3-hydroxybutyryl-CoA epimerase: fadB.
Globoside <=> alpha-D-Galactosyl-(1->4)-beta-D-galactosyl-(1->4)-beta-D-glucosyl-(1<->1)-ceramide. alpha-D-Galactosyl-(1->4)-beta-D-galactosyl-(1->4)-beta-D-glucosyl-(1<->1)-ceramide + N-Acetyl-D-galactosamine <=> Globoside + H2O (R04184, EC 3.2.1.52). Catalysed by hexosaminidase: nahA.
(2S,3S)-3-Hydroxy-2-methylbutanoyl-CoA <=> 2-Methylacetoacetyl-CoA. (2S,3S)-3-Hydroxy-2-methylbutanoyl-CoA + NAD+ <=> 2-Methylacetoacetyl-CoA + NADH + H+ (R04203, EC 1.1.1.35). Catalysed by 3-hydroxyacyl-CoA dehydrogenase / enoyl-CoA hydratase / 3-hydroxybutyryl-CoA epimerase: fadB.
(2S,3S)-3-Hydroxy-2-methylbutanoyl-CoA <=> 2-Methylbut-2-enoyl-CoA. (2S,3S)-3-Hydroxy-2-methylbutanoyl-CoA <=> 2-Methylbut-2-enoyl-CoA + H2O (R04204, EC 4.2.1.17). Catalysed by 3-hydroxyacyl-CoA dehydrogenase / enoyl-CoA hydratase / 3-hydroxybutyryl-CoA epimerase: fadB.
(1E)-4-Oxobut-1-ene-1,2,4-tricarboxylate <=> (1E,3E)-4-Hydroxybuta-1,3-diene-1,2,4-tricarboxylate (R07839, EC 5.3.2.8). Catalysed by 4-oxalomesaconate tautomerase: fldA (XAC4156).
O-1-Alk-1-enyl-2-acyl-sn-glycero-3-phosphoethanolamine <=> 1-Alkenyl-2-acylglycerol. O-1-Alk-1-enyl-2-acyl-sn-glycero-3-phosphoethanolamine + H2O <=> 1-Alkenyl-2-acylglycerol + Ethanolamine phosphate (R07381, EC 3.1.4.3). Catalysed by phospholipase C: XAC1024, plcN.
4-Carboxy-4-hydroxy-2-oxoadipate <=> (1E)-4-Oxobut-1-ene-1,2,4-tricarboxylate. 4-Carboxy-4-hydroxy-2-oxoadipate <=> (1E)-4-Oxobut-1-ene-1,2,4-tricarboxylate + H2O (R04478, EC 4.2.1.83). Catalysed by 4-oxalmesaconate hydratase: fldW (XAC4157).
N-Acetyl-D-galactosaminyl-(N-acetylneuraminyl)-D-galactosyl-D-glucosylceramide <=> GM3. N-Acetyl-D-galactosaminyl-(N-acetylneuraminyl)-D-galactosyl-D-glucosylceramide + H2O <=> GM3 + N-Acetyl-D-galactosamine (R04586, EC 3.2.1.52). Catalysed by hexosaminidase: nahA.
Phenylpropanoate <=> cis-3-(Carboxy-ethyl)-3,5-cyclo-hexadiene-1,2-diol. Phenylpropanoate + Oxygen + NADH + H+ <=> cis-3-(Carboxy-ethyl)-3,5-cyclo-hexadiene-1,2-diol + NAD+ (R06782, EC 1.14.12.19). Catalysed by 3-phenylpropionate/trans-cinnamate dioxygenase ferredoxin component: bedB.
5-Hydroxyindoleacetaldehyde <=> 5-Hydroxyindoleacetate. 5-Hydroxyindoleacetaldehyde + NAD+ + H2O <=> 5-Hydroxyindoleacetate + H+ + NADH (R04903, EC 1.2.1.3). Catalysed by aldehyde dehydrogenase (NAD+): badH, alkH.
5-Hydroxykynurenamine <=> 4,6-Dihydroxyquinoline. 5-Hydroxykynurenamine + H2O + Oxygen <=> 4,6-Dihydroxyquinoline + Ammonia + Hydrogen peroxide + H2O (R04908, EC 1.4.3.4). Catalysed by monoamine oxidase: XAC3426.
Se-Methyl-L-selenocysteine <=> Methaneselenol. Se-Methyl-L-selenocysteine + H2O <=> Pyruvate + Ammonia + Methaneselenol (R09366, EC 4.4.1.1). Catalysed by cystathionine gamma-lyase: metB.
L-Selenocysteine <=> L-Selenocystathionine. O-Phosphorylhomoserine + L-Selenocysteine <=> L-Selenocystathionine + Orthophosphate (R04944, EC 2.5.1.48). Catalysed by cystathionine gamma-synthase: metB.
Selenohomocysteine <=> L-Selenomethionine. Selenohomocysteine + 5-Methyltetrahydropteroyltri-L-glutamate <=> L-Selenomethionine + Tetrahydropteroyltri-L-glutamate (R09365, EC 2.1.1.13, 2.1.1.14). Catalysed by 5-methyltetrahydrofolate--homocysteine methyltransferase: metH; 5-methyltetrahydropteroyltriglutamate--homocysteine methyltransferase: metE.
L-Selenomethionine <=> Methaneselenol. L-Selenomethionine + H2O <=> Methaneselenol + Ammonia + 2-Oxobutanoate (R04770, EC 4.4.1.1). Catalysed by cystathionine gamma-lyase: metB.
L-Selenomethionine <=> Selenomethionyl-tRNA(Met). ATP + L-Selenomethionine + tRNA(Met) <=> AMP + Diphosphate + Selenomethionyl-tRNA(Met) (R04773, EC 6.1.1.10). Catalysed by methionyl-tRNA synthetase: metS (XAC1386).
L-Selenocysteine <=> L-Selenocystathionine. O-Succinyl-L-homoserine + L-Selenocysteine <=> L-Selenocystathionine + Succinate (R04946, EC 2.5.1.48). Catalysed by cystathionine gamma-synthase: metB.
GA2 <=> Lactosylceramide. GA2 + H2O <=> Lactosylceramide + N-Acetyl-D-galactosamine (R03492, EC 3.2.1.52). Catalysed by hexosaminidase: nahA.
Guanosine 3'-phosphate <=> Guanosine. Guanosine 3'-phosphate + H2O <=> Guanosine + Orthophosphate (R02148, EC 3.1.3.6). Catalysed by 5'/3'-nucleotidase: surE.
trans-3-Chloroacrylic acid <=> trans-3-Chloroallyl aldehyde. trans-3-Chloroallyl aldehyde + H2O <=> trans-3-Chloroacrylic acid + 2 H+ (R05237, EC 1.2.1.3). Catalysed by aldehyde dehydrogenase (NAD+): badH, alkH.
trans-3-Chloroallyl aldehyde <=> trans-3-Chloro-2-propene-1-ol. trans-3-Chloro-2-propene-1-ol + NAD+ <=> trans-3-Chloroallyl aldehyde + NADH + H+ (R05233, EC 1.1.1.1). Catalysed by alcohol dehydrogenase: XAC2826; S-(hydroxymethyl)glutathione dehydrogenase / alcohol dehydrogenase: adhC, XAC0734.
cis-3-Chloroacrylic acid <=> cis-3-Chloroallyl aldehyde. cis-3-Chloroallyl aldehyde + H2O <=> cis-3-Chloroacrylic acid + 2 H+ (R05238, EC 1.2.1.3). Catalysed by aldehyde dehydrogenase (NAD+): badH, alkH.
cis-3-Chloroallyl aldehyde <=> cis-3-Chloro-2-propene-1-ol. cis-3-Chloro-2-propene-1-ol + NAD+ <=> cis-3-Chloroallyl aldehyde + NADH + H+ (R05234, EC 1.1.1.1). Catalysed by alcohol dehydrogenase: XAC2826; S-(hydroxymethyl)glutathione dehydrogenase / alcohol dehydrogenase: adhC, XAC0734.
Chloroacetic acid <=> Chloroacetaldehyde. Chloroacetaldehyde + NAD+ + H2O <=> Chloroacetic acid + NADH + H+ (R05286, EC 1.2.1.3). Catalysed by aldehyde dehydrogenase (NAD+): badH, alkH.
cis-2-Chloro-4-carboxymethylenebut-2-en-1,4-olide <=> 2-Chloromaleylacetate. cis-2-Chloro-4-carboxymethylenebut-2-en-1,4-olide + H2O <=> 2-Chloromaleylacetate (R05511, EC 3.1.1.45). Catalysed by carboxymethylenebutenolidase: XAC2736.
L-Allothreonine <=> Glycine. L-Allothreonine <=> Glycine + Acetaldehyde (R06171, EC 4.1.2.48). Catalysed by threonine aldolase: XAC0477.
(6Z,9Z,12Z)-Octadecatrienoic acid <=> Linoleate. Linoleate + 2 Reduced ferredoxin + Oxygen + 2 H+ <=> (6Z,9Z,12Z)-Octadecatrienoic acid + 2 Oxidized ferredoxin + 2 H2O (R07063, EC 1.14.19.46). Catalysed by sn-1 linoleoyl-lipid 6-desaturase: XAC3959.
1-(1-Alkenyl)-sn-glycero-3-phosphoethanolamine <=> O-1-Alk-1-enyl-2-acyl-sn-glycero-3-phosphoethanolamine. O-1-Alk-1-enyl-2-acyl-sn-glycero-3-phosphoethanolamine + H2O <=> 1-(1-Alkenyl)-sn-glycero-3-phosphoethanolamine + Carboxylate (R07379, EC 3.1.1.4). Catalysed by phospholipase A1/A2: XAC1463.
4-Fluoromuconolactone <=> 2-Maleylacetate. 4-Fluoromuconolactone + H2O <=> 2-Maleylacetate + Hydrofluoric acid (R08121, EC 3.1.1.45). Catalysed by carboxymethylenebutenolidase: XAC2736.
Linamarin <=> Acetone cyanohydrin. Linamarin + H2O <=> Acetone cyanohydrin + beta-D-Glucose (R10040, EC 3.2.1.21). Catalysed by beta-glucosidase: bglS, celD, XAC3076, bglX, XAC4231.
2-Dehydro-3-deoxy-L-fuconate <=> 2,4-Diketo-3-deoxy-L-fuconate. 2-Dehydro-3-deoxy-L-fuconate + NAD+ <=> 2,4-Diketo-3-deoxy-L-fuconate + NADH + H+ (R10690, EC 1.1.1.434). Catalysed by 2-dehydro-3-deoxy-L-fuconate 4-dehydrogenase: ucpA (XAC4186).
(S)-2-Aminobutanoate <=> 2-Oxobutanoate. (S)-2-Aminobutanoate + 2-Oxoglutarate <=> 2-Oxobutanoate + L-Glutamate (R10991, EC 2.6.1.42). Catalysed by branched-chain amino acid aminotransferase: ilvE.
(S)-2-Aminobutanoate <=> gamma-L-Glutamyl-L-2-aminobutyrate. ATP + L-Glutamate + (S)-2-Aminobutanoate <=> ADP + Orthophosphate + gamma-L-Glutamyl-L-2-aminobutyrate (R10993, EC 6.3.2.2). Catalysed by glutamate---cysteine ligase: gsh1.
gamma-L-Glutamyl-L-2-aminobutyrate <=> Ophthalmate. ATP + gamma-L-Glutamyl-L-2-aminobutyrate + Glycine <=> ADP + Orthophosphate + Ophthalmate (R10994, EC 6.3.2.3). Catalysed by glutathione synthase: gshB.
Oxamate <=> Oxalate. Oxamate + H2O <=> Oxalate + Ammonia (R11617, EC 3.5.1.126). Catalysed by oxamate amidohydrolase: ggt (XAC0305).
H. pylori KDO2-lipid IVA <=> Stearoyl-KDO2-lipid IVA. Octadecanoyl-[acyl-carrier protein] + H. pylori KDO2-lipid IVA <=> Stearoyl-KDO2-lipid IVA + Acyl-carrier protein (R12193, EC 2.3.1.-). Catalysed by Kdo2-lipid IVA lauroyltransferase/acyltransferase: htrB.
UDP-N-acetylmuramoyl-L-alanine <=> UDP-N-acetyl-alpha-D-muramoyl-L-alanyl-L-glutamate. ATP + UDP-N-acetylmuramoyl-L-alanine + L-Glutamate <=> ADP + Orthophosphate + UDP-N-acetyl-alpha-D-muramoyl-L-alanyl-L-glutamate (R12272, EC 6.3.2.53). Catalysed by UDP-N-acetylmuramoyl-L-alanine---L-glutamate ligase: murD (XAC2908).
UDP-N-acetyl-alpha-D-muramoyl-L-alanyl-L-glutamate <=> UDP-N-acetylmuramoyl-L-alanyl-D-glutamate. ATP + UDP-N-acetyl-alpha-D-muramoyl-L-alanyl-L-glutamate + H2O <=> AMP + Diphosphate + UDP-N-acetylmuramoyl-L-alanyl-D-glutamate (R12271, EC 5.1.1.23). Catalysed by UDP-N-acetyl-alpha-D-muramoyl-L-alanyl-L-glutamate epimerase: XAC2909.
Daidzin <=> Daidzein. Daidzin + H2O <=> Daidzein + beta-D-Glucose (R13051, EC 3.2.1.21). Catalysed by beta-glucosidase: bglS, celD, XAC3076, bglX, XAC4231.
Acyl-[acyl-carrier protein] + Malonyl-[acyl-carrier protein] <=> 3-Oxoacyl-[acyl-carrier protein] + CO2 + Acyl-carrier protein (R02768, EC 2.3.1.179, 2.3.1.41). Catalysed by 3-oxoacyl-[acyl-carrier-protein] synthase I: fabB, fabF; 3-oxoacyl-[acyl-carrier-protein] synthase II: fabF.

## Other genes on the map
petA (XAC2457): ubiquinol cytochrome C oxidoreductase, iron-sulfur subunit [K00411; EC 7.1.1.8]
petB (XAC2456): ubiquinol cytochrome C oxidoreductase, cytochrome B subunit [K00412]
petC (XAC2455): ubiquinol cytochrome C oxidoreductase, cytochrome C1 subunit [K00413]
XAC2338: conserved hypothetical protein [K00424; EC 7.1.1.7]
XAC0180: fatty acid desaturase [K00507; EC 1.14.19.1]
desC (XAC1378): delta 9 acyl-lipid fatty acid desaturase [K00507; EC 1.14.19.1]
atpB (XAC3655): ATP synthase A chain [K02108]
atpF (XAC3653): ATP synthase B chain [K02109]
atpE (XAC3654): ATP synthase C chain [K02110]
atpA (XAC3651): ATP synthase alpha chain [K02111; EC 7.1.2.2, 7.2.2.1]
atpD (XAC3649): ATP synthase beta chain [K02112; EC 7.1.2.2, 7.2.2.1]
atpH (XAC3652): ATP synthase delta chain [K02113]
atpC (XAC3648): ATP synthase epsilon chain [K02114]
atpG (XAC3650): ATP synthase gamma chain [K02115]
cox11 (XAC3885): cytochrome C oxidase assembly protein ctaG [K02258]
ctaD (XAC3887): cytochrome C oxidase subunit I [K02274; EC 7.1.1.9]
ctaC (XAC3888): cytochrome C oxidase subunit II [K02275; EC 7.1.1.9]
cox3 (XAC3884): cytochrome C oxidase subunit III [K02276; EC 7.1.1.9]
cyoC (XAC1260): cytochrome O ubiquinol oxidase subunit III [K02299]
cyoD (XAC1261): cytochrome O ubiquinol oxidase subunit IV [K02300]
XAC3797: conserved hypothetical protein [K02847; EC 2.4.99.26]
ftsI (XAC0774): penicillin-binding protein 3 [K03587; EC 3.4.16.4]
mtgA (XAC3047): monofunctional biosynthetic peptidoglycan transglycosylase [K03814; EC 2.4.99.28]
vanA (XAC0363): vanillate O-demethylase oxygenase subunit [K03862; EC 1.14.13.82]
pobB (XAC0362): phenoxybenzoate dioxygenase beta subunit [K03863]
ndh (XAC3822): NADH dehydrogenase [K03885; EC 1.6.5.9]
ponB (XAC3109): penicillin-binding protein 1B [K05365; EC 2.4.99.28, 3.4.16.4]
mrcA (XAC3386): penicillin-binding protein 1A [K05366; EC 2.4.99.28, 3.4.16.4]
pbpC (XAC1148): bifunctional penicillin-binding protein 1C [K05367; EC 2.4.99.28]
mrdA (XAC0659): penicillin-binding protein 2 [K05515; EC 3.4.16.4]
dacC (XAC0664): penicillin-binding protein 6 [K07258; EC 3.4.16.4]
XAC1233: conserved hypothetical protein [K07260; EC 3.4.17.14]
cycA (XAC1684): cytochrome C2 [K08738]
XAC3960: oxidoreductase [K22770]

## Modules complete in this genome
Valine/isoleucine biosynthesis, pyruvate => valine / 2-oxobutanoate => isoleucine (M00019)
Shikimate pathway, phosphoenolpyruvate + erythrose-4P => chorismate (M00022)
Tryptophan biosynthesis, chorismate => tryptophan (M00023)
Phenylalanine biosynthesis, chorismate => phenylpyruvate => phenylalanine (M00024)
Tyrosine biosynthesis, chorismate => HPP => tyrosine (M00025)
Riboflavin biosynthesis, plants and bacteria, GTP => riboflavin/FMN/FAD (M00125)
Tetrahydrofolate biosynthesis, GTP => THF (M00126)
Histidine biosynthesis, PRPP => histidine (M00026)
Ornithine biosynthesis, glutamate => ornithine (M00028)
Methionine degradation (M00035)
De novo purine biosynthesis, PRPP + glutamine => IMP (M00048)
Adenine ribonucleotide biosynthesis, IMP => ADP,ATP (M00049)
Guanine ribonucleotide biosynthesis, IMP => GDP,GTP (M00050)
Pyrimidine ribonucleotide biosynthesis, UMP => UDP/UTP,CDP/CTP (M00052)
Deoxyribonucleotide biosynthesis, ADP/GDP/CDP/UDP => dATP/dGTP/dCTP/dUTP (M00053)
Methionine salvage pathway (M00034)
Leucine degradation, leucine => acetoacetate + acetyl-CoA (M00036)
beta-Oxidation, acyl-CoA synthesis (M00086)
Glucuronate degradation, glucuronate => pyruvate + glyceraldehyde-3P (M00061)
CMP-KDO biosynthesis, ribulose-5P => CMP-KDO (M00063)
Cytochrome bd ubiquinol oxidase (M00153)
Cysteine biosynthesis, homocysteine + serine => cysteine (M00338)
Tyrosine degradation, tyrosine => homogentisate (M00044)
Histidine degradation, histidine => N-formiminoglutamate => glutamate (M00045)
NADH:quinone oxidoreductase, prokaryotes (M00144)
Succinate dehydrogenase, prokaryotes (M00149)
Citrate cycle, first carbon oxidation, oxaloacetate => 2-oxoglutarate (M00010)
Citrate cycle, second carbon oxidation, 2-oxoglutarate => oxaloacetate (M00011)
Glyoxylate cycle (M00012)
Glycolysis, core module involving three-carbon compounds (M00002)
Pentose phosphate pathway (Pentose phosphate cycle) (M00004)
PRPP biosynthesis, ribose-5P => PRPP (M00005)
Pentose phosphate pathway, oxidative phase, glucose-6P => ribulose-5P (M00006)
Glycolysis (Embden-Meyerhof pathway), glucose => pyruvate (M00001)
Glutathione biosynthesis, glutamate => glutathione (M00118)
Pantothenate biosynthesis, valine/L-aspartate => pantothenate (M00119)
Pentose phosphate pathway, non-oxidative phase, fructose-6P => ribose-5P (M00007)
Entner-Doudoroff pathway, glucose-6P => glyceraldehyde-3P + pyruvate (M00008)
Citrate cycle (TCA cycle, Krebs cycle) (M00009)
Proline biosynthesis, glutamate => proline (M00015)
Lysine biosynthesis, succinyl-DAP pathway, aspartate => lysine (M00016)
Threonine biosynthesis, aspartate => homoserine => threonine (M00018)
Coenzyme A biosynthesis, pantothenate => CoA (M00120)
Heme biosynthesis, plants and bacteria, glutamate => heme (M00121)
Cobalamin biosynthesis, cobyrinate a,c-diamide => cobalamin (M00122)
Biotin biosynthesis, pimeloyl-ACP/CoA => biotin (M00123)
Assimilatory sulfate reduction, sulfate => H2S (M00176)
Cytochrome bc1 complex respiratory unit (M00151)
Cytochrome c oxidase, prokaryotes (M00155)
UDP-Glc biosynthesis, Glc => UDP-Glc (M00549)
Galactonate degradation, De Ley-Doudoroff pathway, galactonate => glycerate-3P (M00552)
Betaine biosynthesis, choline => betaine (M00555)
Glycine cleavage system (M00621)
Cytochrome o ubiquinol oxidase (M00417)
Isoleucine biosynthesis, threonine => 2-oxobutanoate => isoleucine (M00570)
F-type ATPase, prokaryotes and chloroplasts (M00157)
Leucine biosynthesis, 2-oxoisovalerate => 2-oxoisocaproate (M00432)
Fatty acid biosynthesis, initiation (M00082)
Fatty acid biosynthesis, elongation (M00083)
CAM (Crassulacean acid metabolism), dark (M00168)
Pyruvate oxidation, pyruvate => acetyl-CoA (M00307)
beta-Oxidation (M00087)
Phosphatidylethanolamine (PE) biosynthesis, PA => PS => PE (M00093)
Siroheme biosynthesis, glutamyl-tRNA => siroheme (M00846)
dTDP-L-Rha biosynthesis, Glc-1P => dTDP-L-Rha (M00793)
Arginine biosynthesis, glutamate => acetylcitrulline => arginine (M00845)
Lipoic acid biosynthesis, plants and bacteria, octanoyl-ACP => dihydrolipoyl-E2/H (M00881)
Molybdenum cofactor biosynthesis, GTP => molybdenum cofactor (M00880)
Pyrimidine deoxyribonucleotide biosynthesis, UDP => dTTP (M00938)
Proline degradation, proline => glutamate (M00970)
UDP-GlcNAc biosynthesis, prokaryotes, Fru-6P => UDP-GlcNAc (M00909)
Adenine ribonucleotide degradation, AMP => Urate (M00958)
UDP-MurNAc biosynthesis, Fru-6P => UDP-MurNAc (M00995)
PreQ1 biosynthesis, GTP => 7-Aminomethyl-7-deazaguanine (M00988)
UDP-GlcA/GalA biosynthesis, UDP-Glc => UDP-GlcA => UDP-GalA (M00999)
UDP-MurNAc biosynthesis, anhMurNAc => UDP-MurNAc (M00996)
UDP-Galf biosynthesis, UDP-Glc => UDP-Galf (M01004)
Methylcitrate cycle (M00982)
GDP-Man biosynthesis, Fru-6P => GDP-Man (M01000)

## Related pathways
Glycolysis / Gluconeogenesis; Citrate cycle (TCA cycle); Pentose phosphate pathway; Pentose and glucuronate interconversions; Fructose and mannose metabolism; Galactose metabolism; Ascorbate and aldarate metabolism; Fatty acid biosynthesis; Fatty acid degradation; Ubiquinone and other terpenoid-quinone biosynthesis; Oxidative phosphorylation; Arginine biosynthesis; Purine metabolism; Pyrimidine metabolism; Alanine, aspartate and glutamate metabolism; Glycine, serine and threonine metabolism; Monobactam biosynthesis; Cysteine and methionine metabolism; Valine, leucine and isoleucine degradation; Valine, leucine and isoleucine biosynthesis; Lysine biosynthesis; Lysine degradation; Penicillin and cephalosporin biosynthesis; Arginine and proline metabolism; Carbapenem biosynthesis; Histidine metabolism; Tyrosine metabolism; Phenylalanine metabolism; Chlorocyclohexane and chlorobenzene degradation; Benzoate degradation; Fluorobenzoate degradation; Tryptophan metabolism; Phenylalanine, tyrosine and tryptophan biosynthesis; Novobiocin biosynthesis; beta-Alanine metabolism; Taurine and hypotaurine metabolism; Selenocompound metabolism; Cyanoamino acid metabolism; D-Amino acid metabolism; Glutathione metabolism; Starch and sucrose metabolism; Other glycan degradation; Amino sugar and nucleotide sugar metabolism; Streptomycin biosynthesis; Polyketide sugar unit biosynthesis; Acarbose and validamycin biosynthesis; Lipopolysaccharide biosynthesis; O-Antigen nucleotide sugar biosynthesis; Exopolysaccharide biosynthesis; Peptidoglycan biosynthesis; Teichoic acid biosynthesis; Glycerolipid metabolism; Inositol phosphate metabolism; Glycerophospholipid metabolism; Ether lipid metabolism; alpha-Linolenic acid metabolism; Sphingolipid metabolism; Pyruvate metabolism; Xylene degradation; Toluene degradation; Chloroalkane and chloroalkene degradation; Naphthalene degradation; Aminobenzoate degradation; Glyoxylate and dicarboxylate metabolism; Nitrotoluene degradation; Propanoate metabolism; Styrene degradation; Butanoate metabolism; C5-Branched dibasic acid metabolism; One carbon pool by folate; Methane metabolism; Carbon fixation by Calvin cycle; Other carbon fixation pathways; Thiamine metabolism; Riboflavin metabolism; Vitamin B6 metabolism; Nicotinate and nicotinamide metabolism; Pantothenate and CoA biosynthesis; Biotin metabolism; Lipoic acid metabolism; Folate biosynthesis; Atrazine degradation; Porphyrin metabolism; Terpenoid backbone biosynthesis; Pinene, camphor and geraniol degradation; Nitrogen metabolism; Sulfur metabolism; Caprolactam degradation; Degradation of flavonoids; Biosynthesis of various alkaloids; Biosynthesis of various plant secondary metabolites; Biosynthesis of unsaturated fatty acids; Biosynthesis of siderophore group nonribosomal peptides
